AGORA2 Enterococcus faecalis E1: genome-scale metabolic model of Enterococcus faecalis E1 (version 2.01)
AGORA2 reconstructs the metabolism of human-associated microbes: drafts from KBase/ModelSEED refined with the DEMETER pipeline (Heinken et al. 2023, PMID 36658342).

The model has 1246 reactions, 1068 metabolites and 805 genes. Metabolites by compartment: cytosol 903, extracellular space 165.

Subsystems (reactions, genes):
- Exchange/demand reaction: 180, 123
- Transport, extracellular: 177, 195
- Glycerophospholipid metabolism: 155, 20
- Fatty acid synthesis: 109, 6
- Nucleotide interconversion: 70, 35
- Cell wall biosynthesis: 64, 27
- Glycolysis/gluconeogenesis: 30, 38
- Ubiquinone and other terpenoid-quinone biosynthesis: 24, 11
- Folate metabolism: 22, 15
- Pyrimidine synthesis: 22, 16
- Pentose phosphate pathway: 22, 19
- Peptide metabolism: 18, 2
- Pyruvate metabolism: 17, 21
- Valine, leucine, and isoleucine metabolism: 16, 8
- Pyrimidine catabolism: 16, 12
- Arginine and proline metabolism: 15, 21
- Purine catabolism: 12, 12
- Methionine and cysteine metabolism: 12, 18
- Glycine, serine, alanine, and threonine metabolism: 12, 11
- Terpenoid backbone biosynthesis: 12, 5
- Vitamin B12 metabolism: 11, 1
- Aminosugar metabolism: 11, 14
- Purine synthesis: 11, 14
- Reactions with no subsystem: 11, 10
- Phenylalanine metabolism: 11, 13
- NAD metabolism: 11, 9
- Galactose metabolism: 10, 17
- Starch and sucrose metabolism: 10, 10
- Fructose and mannose metabolism: 10, 8
- Inositol phosphate metabolism: 9, 6
- CoA synthesis: 9, 9
- Thiamine metabolism: 9, 10
- Lysine metabolism: 7, 6
- Glutamate metabolism: 7, 8
- Heme synthesis: 7, 2
- Pentose and glucuronate interconversions: 6, 7
- Alanine and aspartate metabolism: 6, 7
- Drug metabolism: 6, 7
- Tyrosine metabolism: 5, 6
- Squalene and cholesterol synthesis: 5, 5
- Vitamin B2 metabolism: 5, 5
- Vitamin B6 metabolism: 4, 5
- Propanoate metabolism: 4, 4
- Nucleotide salvage pathway: 4, 4
- Glutathione metabolism: 4, 4
- Citric acid cycle: 4, 6
- Cholesterol metabolism: 4, 5
- Urea cycle: 4, 2
- Fatty acid oxidation: 3, 5
- Butanoate metabolism: 3, 2
- Plant polysaccharide degradation: 3, 0
- Glyoxylate and dicarboxylate metabolism: 3, 2
- ROS detoxification: 3, 3
- Nucleotide sugar metabolism: 2, 2
- tRNA Charging: 2, 1
- Selenoamino acid metabolism: 2, 2
- Unassigned: 2, 5
- Benzoate degradation: 1, 1
- Aminobenzoate degradation: 1, 1
- Ascorbate and aldarate metabolism: 1, 1
- Biotin metabolism: 1, 3
- Heparan sulfate degradation: 1, 1
- Tetrahydrobiopterin metabolism: 1, 1
- Miscellaneous: 1, 0
- Biosynthesis of siderophore group nonribosomal peptides: 1, 1
- Oxidative phosphorylation: 1, 1
- Lipoate metabolism: 1, 2
- Lipopolysaccharide biosynthesis: 1, 1
- Others: 1, 1
- Sulfur metabolism: 1, 2